KBase model GCF_000014285.1: Transport
Organism: Granulibacter bethesdensis CGDNIH1
49 reactions and 39 genes.
The model file names no subsystems; reactions are grouped by the subsystem or pathway that their identifiers have in BiGG, VMH, KEGG or MetaCyc, so a group may be only a fragment of its pathway.

1. Transport of dicarboxylates, extracellular (rxn05561_c0), EC 2.A.56.-.-
   H+ [extracellular space] + Fumarate [extracellular space] ⇌ H+ [cytosol] + Fumarate [cytosol]
   Genes: GBCGDNIH1_RS00165

2. Transport of succinate, extracellular (rxn05654_c0), EC 2.A.56.-.-
   Succinate [extracellular space] + H+ [extracellular space] ⇌ Succinate [cytosol] + H+ [cytosol]
   Genes: GBCGDNIH1_RS00165

3. Lead (Pb+2) ABC transporter (rxn10344_c0)
   H2O [cytosol] + ATP [cytosol] + Pb [cytosol] → ADP [cytosol] + Phosphate [cytosol] + H+ [cytosol] + Pb [extracellular space]
   Genes: GBCGDNIH1_RS10560

4. oligopeptide-transporting ATPase (rxn05542_c0), EC 3.6.3.23, 3.A.1.5.-
   H2O [cytosol] + ATP [cytosol] + L-alanylglycine [extracellular space] → ADP [cytosol] + Phosphate [cytosol] + H+ [cytosol] + L-alanylglycine [cytosol]
   Genes: GBCGDNIH1_RS00635

5. Dipeptide transport via ABC system (ala-thr) (rxn05545_c0), EC 3.A.1.5.-
   H2O [cytosol] + ATP [cytosol] + ala-L-Thr-L [extracellular space] → ADP [cytosol] + Phosphate [cytosol] + H+ [cytosol] + ala-L-Thr-L [cytosol]
   Genes: GBCGDNIH1_RS00635

6. phosphate ABC transporter permease protein (rxn11268_c0)
   PPi [cytosol] + H+ [cytosol] → PPi [extracellular space] + H+ [extracellular space]
   Genes: GBCGDNIH1_RS12285

7. Dipeptide transport via ABC system (ala-glu) (rxn05541_c0), EC 3.A.1.5.-
   H2O [cytosol] + ATP [cytosol] + ala-L-glu-L [extracellular space] → ADP [cytosol] + Phosphate [cytosol] + H+ [cytosol] + ala-L-glu-L [cytosol]
   Genes: GBCGDNIH1_RS00635

8. salicin transport via PEP:Pyr PTS (rxn05647_c0)
   Phosphoenolpyruvate [cytosol] + Salicin [extracellular space] ⇌ Pyruvate [cytosol] + Salicin-6P [cytosol]
   Genes: GBCGDNIH1_RS02125

9. oligopeptide-transporting ATPase (rxn05539_c0), EC 3.6.3.23, 3.A.1.5.-
   H2O [cytosol] + ATP [cytosol] + Cys-Gly [extracellular space] → ADP [cytosol] + Phosphate [cytosol] + H+ [cytosol] + Cys-Gly [cytosol]
   Genes: GBCGDNIH1_RS00635

10. Ammonia transport via diffusion (rxn05466_c0)
   NH3 [extracellular space] ⇌ NH3 [cytosol]
   Genes: GBCGDNIH1_RS10790

11. nickel transport via ABC system (rxn05174_c0), EC 3.6.3.24, 7.2.2.i
   H2O [cytosol] + ATP [cytosol] + Ni2+ [extracellular space] → ADP [cytosol] + Phosphate [cytosol] + H+ [cytosol] + Ni2+ [cytosol]
   Genes: GBCGDNIH1_RS05035

12. hexanesulfonate transport via ABC system (rxn05585_c0)
   H2O [cytosol] + ATP [cytosol] + hexanesulfonate [extracellular space] → ADP [cytosol] + Phosphate [cytosol] + H+ [cytosol] + hexanesulfonate [cytosol]
   Genes: GBCGDNIH1_RS06495 and GBCGDNIH1_RS11595 and GBCGDNIH1_RS02760 and GBCGDNIH1_RS09660 and GBCGDNIH1_RS02765 and GBCGDNIH1_RS06500 and GBCGDNIH1_RS01305

13. oligopeptide-transporting ATPase (rxn05535_c0), EC 3.6.3.23, 3.A.1.5.-
   H2O [cytosol] + ATP [cytosol] + Gly-Met [extracellular space] → ADP [cytosol] + Phosphate [cytosol] + H+ [cytosol] + Gly-Met [cytosol]
   Genes: GBCGDNIH1_RS00635

14. cytochrome oxidase bo3 (ubiquinol-8: 2.5 protons) (rxn10113_c0)
   0.5 O2 [cytosol] + 2.5 H+ [cytosol] + Ubiquinol-8 [cytosol] → H2O [cytosol] + 2.5 H+ [extracellular space] + Ubiquinone-8 [cytosol]
   Genes: GBCGDNIH1_RS06535 or GBCGDNIH1_RS06525 or GBCGDNIH1_RS06520 or GBCGDNIH1_RS06530 or (GBCGDNIH1_RS00695 and GBCGDNIH1_RS00700) or GBCGDNIH1_RS10515 or (GBCGDNIH1_RS04475 and GBCGDNIH1_RS04470)

15. oligopeptide-transporting ATPase (rxn05533_c0), EC 3.6.3.23, 3.A.1.5.-
   H2O [cytosol] + ATP [cytosol] + ala-L-asp-L [extracellular space] → ADP [cytosol] + Phosphate [cytosol] + H+ [cytosol] + ala-L-asp-L [cytosol]
   Genes: GBCGDNIH1_RS00635

16. Gly-Phe ABC transporters (rxn12850_c0), EC 3.A.1.5.-
   H2O [cytosol] + ATP [cytosol] + Gly-Phe [extracellular space] → ADP [cytosol] + Phosphate [cytosol] + H+ [cytosol] + Gly-Phe [cytosol]
   Genes: GBCGDNIH1_RS00635

17. Gly-Cys ABC transporters (rxn12848_c0), EC 3.A.1.5.-
   H2O [cytosol] + ATP [cytosol] + Gly-Cys [extracellular space] → ADP [cytosol] + Phosphate [cytosol] + H+ [cytosol] + Gly-Cys [cytosol]
   Genes: GBCGDNIH1_RS00635

18. Xanthine ion-coupled transport (rxn05202_c0), EC 2.A.40.-.-
   H+ [extracellular space] + XAN [extracellular space] ⇌ H+ [cytosol] + XAN [cytosol]
   Genes: GBCGDNIH1_RS08260

19. oligopeptide-transporting ATPase (rxn05547_c0), EC 3.6.3.23, 3.A.1.5.-
   H2O [cytosol] + ATP [cytosol] + Gly-Gln [extracellular space] → ADP [cytosol] + Phosphate [cytosol] + H+ [cytosol] + Gly-Gln [cytosol]
   Genes: GBCGDNIH1_RS00635

20. Arsenate transporter (rxn05506_c0)
   Arsenate [cytosol] → Arsenate [extracellular space]
   Genes: GBCGDNIH1_RS10850

21. Inorganic phosphate transporter (rxn05312_c0), EC 2.A.20.-.-
   Phosphate [cytosol] + H+ [cytosol] → Phosphate [extracellular space] + H+ [extracellular space]
   Genes: GBCGDNIH1_RS12285

22. Gly-Try ABC transporters (rxn12851_c0), EC 3.A.1.5.-
   H2O [cytosol] + ATP [cytosol] + Gly-Tyr [extracellular space] → ADP [cytosol] + Phosphate [cytosol] + H+ [cytosol] + Gly-Tyr [cytosol]
   Genes: GBCGDNIH1_RS00635

23. Proton sodium antiport (rxn05209_c0)
   H+ [cytosol] + Na+ [extracellular space] ⇌ H+ [extracellular space] + Na+ [cytosol]
   Genes: GBCGDNIH1_RS06150 or GBCGDNIH1_RS02665 or GBCGDNIH1_RS02665

24. cobalt transport in/out via permease (no H+) (rxn10474_c0)
   Co2+ [cytosol] ⇌ Co2+ [extracellular space]
   Genes: GBCGDNIH1_RS08205 and GBCGDNIH1_RS01070

25. chlorideion transport out via diffusion (rxn10473_c0)
   Cl- [cytosol] ⇌ Cl- [extracellular space]
   Genes: GBCGDNIH1_RS09385 and GBCGDNIH1_RS06900

26. Transport of a-ketoglutarate, extracellular (rxn05493_c0), EC 2.A.1.6.-
   2-Oxoglutarate [extracellular space] + H+ [extracellular space] ⇌ 2-Oxoglutarate [cytosol] + H+ [cytosol]
   Genes: GBCGDNIH1_RS10490

27. oligopeptide-transporting ATPase (rxn05544_c0), EC 3.6.3.23, 3.A.1.5.-
   H2O [cytosol] + ATP [cytosol] + Ala-Leu [extracellular space] → ADP [cytosol] + Phosphate [cytosol] + H+ [cytosol] + Ala-Leu [cytosol]
   Genes: GBCGDNIH1_RS00635

28. nitrate-transporting ATPase (rxn05171_c0), EC 3.6.3.26, 7.3.2.e
   H2O [cytosol] + ATP [cytosol] + Nitrate [extracellular space] → ADP [cytosol] + Phosphate [cytosol] + H+ [cytosol] + Nitrate [cytosol]
   Genes: GBCGDNIH1_RS06490

29. nitrate transport in via proton symport (rxn05627_c0)
   H+ [extracellular space] + Nitrate [extracellular space] ⇌ H+ [cytosol] + Nitrate [cytosol]
   Genes: GBCGDNIH1_RS08715

30. ethanolamine transport in/out via proton symport (rxn05551_c0), EC 2.A.3.5.-
   H+ [extracellular space] + Aminoethanol [extracellular space] ⇌ H+ [cytosol] + Aminoethanol [cytosol]
   Genes: GBCGDNIH1_RS09575

31. cysteate transport via ABC system (rxn05599_c0)
   H2O [cytosol] + ATP [cytosol] + L-Cysteate [extracellular space] → ADP [cytosol] + Phosphate [cytosol] + H+ [cytosol] + L-Cysteate [cytosol]
   Genes: GBCGDNIH1_RS06495 and GBCGDNIH1_RS11595 and GBCGDNIH1_RS02760 and GBCGDNIH1_RS09660 and GBCGDNIH1_RS02765 and GBCGDNIH1_RS06500 and GBCGDNIH1_RS01305

32. oligopeptide-transporting ATPase (rxn05537_c0), EC 3.6.3.23
   H2O [cytosol] + ATP [cytosol] + gly-asp-L [extracellular space] → ADP [cytosol] + Phosphate [cytosol] + H+ [cytosol] + gly-asp-L [cytosol]
   Genes: GBCGDNIH1_RS00635

33. MOPS transport via ABC system (rxn05620_c0)
   H2O [cytosol] + ATP [cytosol] + MOPS [extracellular space] → ADP [cytosol] + Phosphate [cytosol] + H+ [cytosol] + MOPS [cytosol]
   Genes: GBCGDNIH1_RS06495 and GBCGDNIH1_RS11595 and GBCGDNIH1_RS02760 and GBCGDNIH1_RS09660 and GBCGDNIH1_RS02765 and GBCGDNIH1_RS06500 and GBCGDNIH1_RS01305

34. Dipeptide transport via ABC system (gly-pro-L) (rxn05538_c0), EC 3.A.1.5.-
   H2O [cytosol] + ATP [cytosol] + gly-pro-L [extracellular space] → ADP [cytosol] + Phosphate [cytosol] + H+ [cytosol] + gly-pro-L [cytosol]
   Genes: GBCGDNIH1_RS00635

35. cytochrome-c oxidase (H+/e- = 2) (rxn10043_c0), EC 1.9.3.1
   0.5 O2 [cytosol] + 6 H+ [cytosol] + 2 Cytochrome c2+ [cytosol] ⇌ H2O [cytosol] + 4 H+ [extracellular space] + 2 Cytochrome c3+ [cytosol]
   Genes: GBCGDNIH1_RS11395 and GBCGDNIH1_RS04490 and GBCGDNIH1_RS11345 and GBCGDNIH1_RS11390

36. Gly-Leu ABC transporters (rxn12849_c0), EC 3.A.1.5.-
   H2O [cytosol] + ATP [cytosol] + Gly-Leu [extracellular space] → ADP [cytosol] + Phosphate [cytosol] + H+ [cytosol] + Gly-Leu [cytosol]
   Genes: GBCGDNIH1_RS00635

37. O2 transport via diffusion (rxn05468_c0)
   O2 [extracellular space] ⇌ O2 [cytosol]

38. Dipeptide transport via ABC system (gly-glu) (rxn05534_c0)
   H2O [cytosol] + ATP [cytosol] + gly-glu-L [extracellular space] → ADP [cytosol] + Phosphate [cytosol] + H+ [cytosol] + gly-glu-L [cytosol]
   Genes: GBCGDNIH1_RS00635

39. oligopeptide-transporting ATPase (rxn05540_c0), EC 3.6.3.23, 3.A.1.5.-
   H2O [cytosol] + ATP [cytosol] + Ala-Gln [extracellular space] → ADP [cytosol] + Phosphate [cytosol] + H+ [cytosol] + Ala-Gln [cytosol]
   Genes: GBCGDNIH1_RS00635

40. Dipeptide transport via ABC system (met-ala) (rxn05536_c0), EC 3.A.1.5.-
   H2O [cytosol] + ATP [cytosol] + met-L-ala-L [extracellular space] → ADP [cytosol] + Phosphate [cytosol] + H+ [cytosol] + met-L-ala-L [cytosol]
   Genes: GBCGDNIH1_RS00635

41. Dipeptide transport via ABC system (gly-asn) (rxn05546_c0), EC 3.A.1.5.-
   H2O [cytosol] + ATP [cytosol] + gly-asn-L [extracellular space] → ADP [cytosol] + Phosphate [cytosol] + H+ [cytosol] + gly-asn-L [cytosol]
   Genes: GBCGDNIH1_RS00635

42. oligopeptide-transporting ATPase (rxn05543_c0), EC 3.6.3.23, 3.A.1.5.-
   H2O [cytosol] + ATP [cytosol] + Ala-His [extracellular space] → ADP [cytosol] + Phosphate [cytosol] + H+ [cytosol] + Ala-His [cytosol]
   Genes: GBCGDNIH1_RS00635

43. Maltose permease MAL31 (rxn05605_c0), EC 2.A.56.-.-
   H+ [extracellular space] + L-Malate [extracellular space] ⇌ H+ [cytosol] + L-Malate [cytosol]
   Genes: GBCGDNIH1_RS00165

44. CO2 transporter via diffusion (rxn05467_c0)
   CO2 [extracellular space] ⇌ CO2 [cytosol]

45. transport of 4-hydroxybenzyl alcohol [extraorganism-cytosol](passive) (rxn12376_c0)
   4-Hydroxy-benzylalcohol [cytosol] → 4-Hydroxy-benzylalcohol [extracellular space]

46. Copper transport via ABC system (rxn10481_c0)
   H2O [cytosol] + ATP [cytosol] + Cu2+ [extracellular space] → ADP [cytosol] + Phosphate [cytosol] + Cu2+ [cytosol] + H+ [cytosol]
   Genes: GBCGDNIH1_RS10560

47. Copper-transporting ATPase (rxn05528_c0), EC 3.6.3.-, 3.6.3.4, 3.A.3.-.-
   H2O [cytosol] + ATP [cytosol] + Cu2+ [cytosol] → ADP [cytosol] + Phosphate [cytosol] + Cu2+ [extracellular space] + H+ [cytosol]
   Genes: GBCGDNIH1_RS10560

48. Mg2+-importing ATPase (rxn10571_c0), EC 3.6.3.2, 7.2.2.m
   H2O [cytosol] + ATP [cytosol] + Mg [extracellular space] → ADP [cytosol] + Phosphate [cytosol] + H+ [cytosol] + Mg [cytosol]

49. magnesium transport in/out via permease (no H+) (rxn05616_c0), EC 1.A.35.-.-
   Mg [cytosol] ⇌ Mg [extracellular space]
   Genes: GBCGDNIH1_RS08205 and GBCGDNIH1_RS01070